Cholesterol metabolism in Streptococcus agalactiae MRI Z1 022
Subsystem of AGORA2 Streptococcus agalactiae MRI Z1 022, a genome-scale metabolic model of Streptococcus agalactiae MRI Z1 022, version 2.01. It holds 4 reactions and 3 genes.

1. Dimethylallyltranstransferase (DMATT), EC 2.5.1.1
   Dimethylallyl diphosphate + Isopentenyl diphosphate → Geranyl diphosphate + Diphosphate  (cytosol)
   Genes: SAG0140_RS113120 and unknown genes
   Rhea 22411; KEGG R01658; MetaNetX MNXR97512

2. Geranyltranstransferase (GRTT), EC 2.5.1.10
   Geranyl diphosphate + Isopentenyl diphosphate → Farnesyl diphosphate + Diphosphate  (cytosol)
   Genes: unknown genes and SAG0140_RS113120) or SAG0140_RS113120
   Rhea 19364; KEGG R02003; MetaNetX MNXR99634

3. Farnesyltranstransferase (FRTT), EC 2.5.1.29
   Farnesyl diphosphate + Isopentenyl diphosphate → 2-trans,6-trans,10-trans-geranylgeranyl diphosphate(3-) + Diphosphate  (cytosol)
   Genes: SAG0140_RS117840
   MetaNetX MNXR55435

4. Farnesyltranstransferase (Trans, Trans, Cis-Geranylgeranyl Diphosphate-Generating) (FT), EC 2.5.1.-
   Farnesyl diphosphate + Isopentenyl diphosphate → Diphosphate + trans,trans,cis-Geranylgeranyl diphosphate  (cytosol)
   Genes: SAG0140_RS117185
   MetaNetX MNXR99666